A KEGG organism pathway
Organism: Exiguobacterium sp. Helios (Prokaryotes > Bacteria > Bacilli > Exiguobacterium)
Derived from the reference map by orthology, which does not show that the pathway is active here.
Only part of this genome's gene assignments is listed here.

Reactions:
L-Asparaginyl-tRNA(Asn) => L-Aspartyl-tRNA(Asn). L-Asparaginyl-tRNA(Asn) + L-Glutamate + Orthophosphate + ADP <=> L-Aspartyl-tRNA(Asn) + L-Glutamine + ATP + H2O (R04212, EC 6.3.5.6). Catalysed by aspartyl-tRNA(Asn)/glutamyl-tRNA(Gln) amidotransferase subunit A: gatA (HNY42_14310); aspartyl-tRNA(Asn)/glutamyl-tRNA(Gln) amidotransferase subunit B: gatB (HNY42_14305); aspartyl-tRNA(Asn)/glutamyl-tRNA(Gln) amidotransferase subunit C: gatC (HNY42_14315).
Glutaminyl-tRNA => L-Glutamyl-tRNA(Gln). Glutaminyl-tRNA + L-Glutamate + Orthophosphate + ADP <=> L-Glutamyl-tRNA(Gln) + L-Glutamine + ATP + H2O (R03905, EC 6.3.5.7). Catalysed by aspartyl-tRNA(Asn)/glutamyl-tRNA(Gln) amidotransferase subunit A: gatA; aspartyl-tRNA(Asn)/glutamyl-tRNA(Gln) amidotransferase subunit B: gatB; aspartyl-tRNA(Asn)/glutamyl-tRNA(Gln) amidotransferase subunit C: gatC.
Glycine => Glycyl-tRNA(Gly). ATP + Glycine + tRNA(Gly) <=> AMP + Diphosphate + Glycyl-tRNA(Gly) (R03654, EC 6.1.1.14). Catalysed by glycyl-tRNA synthetase alpha chain: glyQ (HNY42_05710).
L-Isoleucine => L-Isoleucyl-tRNA(Ile). ATP + L-Isoleucine + tRNA(Ile) <=> AMP + Diphosphate + L-Isoleucyl-tRNA(Ile) (R03656, EC 6.1.1.5). Catalysed by isoleucyl-tRNA synthetase: ileS (HNY42_11550).
L-Lysine => L-Lysyl-tRNA. ATP + L-Lysine + tRNA(Lys) <=> AMP + Diphosphate + L-Lysyl-tRNA (R03658, EC 6.1.1.6). Catalysed by lysyl-tRNA synthetase, class II: lysS (HNY42_01735).
L-Methionine => L-Methionyl-tRNA. ATP + L-Methionine + tRNA(Met) <=> AMP + Diphosphate + L-Methionyl-tRNA (R03659, EC 6.1.1.10). Catalysed by methionyl-tRNA synthetase: metG (HNY42_01565).
L-Phenylalanine => L-Phenylalanyl-tRNA(Phe). ATP + L-Phenylalanine + tRNA(Phe) <=> AMP + Diphosphate + L-Phenylalanyl-tRNA(Phe) (R03660, EC 6.1.1.20). Catalysed by phenylalanyl-tRNA synthetase alpha chain: pheS (HNY42_12690).
L-Serine => L-Seryl-tRNA(Ser). ATP + L-Serine + tRNA(Ser) <=> AMP + Diphosphate + L-Seryl-tRNA(Ser) (R03662, EC 6.1.1.11). Catalysed by seryl-tRNA synthetase: serS (HNY42_01360).
L-Threonine => L-Threonyl-tRNA(Thr). ATP + L-Threonine + tRNA(Thr) <=> AMP + Diphosphate + L-Threonyl-tRNA(Thr) (R03663, EC 6.1.1.3). Catalysed by threonyl-tRNA synthetase: thrS (HNY42_12735).
L-Tryptophan => L-Tryptophanyl-tRNA(Trp). ATP + L-Tryptophan + tRNA(Trp) <=> AMP + Diphosphate + L-Tryptophanyl-tRNA(Trp) (R03664, EC 6.1.1.2). Catalysed by tryptophanyl-tRNA synthetase: trpS (HNY42_12090).
L-Aspartate => L-Aspartyl-tRNA(Asp). tRNA(Asp) + L-Aspartate + ATP <=> L-Aspartyl-tRNA(Asp) + Diphosphate + AMP (R05577, EC 6.1.1.12). Catalysed by aspartyl-tRNA synthetase: aspS (HNY42_12215).
L-Serine => L-Seryl-tRNA(Sec). ATP + L-Serine + tRNA(Sec) <=> AMP + Diphosphate + L-Seryl-tRNA(Sec) (R08218, EC 6.1.1.11). Catalysed by seryl-tRNA synthetase: serS.

Other genes on the map:
HNY42_00020: tRNA-Arg [K14219]
HNY42_04885: tRNA-Cys [K14222]
HNY42_02155: tRNA-Ile [K14227]
HNY42_01445: tRNA-Phe [K14231]

This pathway is Aminoacyl-tRNA biosynthesis - Exiguobacterium sp. Helios.
KEGG pathway exh00970
Class: Genetic Information Processing > Translation
